One subsystem of AAA028A23_SEED_model (joshamilton/Hamilton_acI_2017), a genome-scale metabolic model of an organism or community that the file does not name: 4 reactions and 4 genes.
The model file names no subsystems; reactions are grouped by the subsystem or pathway that their identifiers have in BiGG, VMH, KEGG or MetaCyc, so a group may be only a fragment of its pathway.

reaction | equation | compartment | EC | gene rule | PMID
(S)-4-Amino-5-oxopentanoate 4,5-aminomutase | 5-Aminolevulinate <=> L-Glutamate1-semialdehyde | cytosol_0 | 5.4.3.8 | AAA028A23_CDS_981 | -
Heme O synthase | Heme + H2O + Farnesyldiphosphate <=> PPi + hemeO | cytosol_0 | 2.5.1.- | AAA028A23_CDS_1472 | -
L-Glutamate:tRNA(Glu) ligase (AMP-forming) | H+ + ATP + tRNA-Glu + L-Glutamate => AMP + L-Glutamyl-tRNA-Glu + PPi | cytosol_0 | 6.1.1.24 | AAA028A23_CDS_1241 | -
Coproporphyrinogen:oxygen oxidoreductase(decarboxylating) | 2 H+ + CoproporphyrinogenIII + O2 <=> 2 H2O + 2 CO2 + ProtoporphyrinogenIX | cytosol_0 | 1.3.3.3 | AAA028A23_CDS_1232 | -

Genes: AAA028A23_CDS_981, AAA028A23_CDS_1472, AAA028A23_CDS_1241, AAA028A23_CDS_1232

Subsystem: Porphyrin and chlorophyll metabolism